# Ethylbenzene degradation (SMP0515270)

Organism: Oxalobacter formigenes HOxBLS
Category: Metabolite Pathway / Metabolic
Propagated by homology from SMP0246345

## Summary
Ethylbenzene degradation involves a sequence of enzymatic activities that allow bacteria to use ethylbenzene as both a carbon and energy source. Due to its hydrophobic nature, ethylbenzene can enter bacterial cells via passive diffusion across the cell membrane. Once inside, the enzyme ethylbenzene dehydrogenase activates ethylbenzene, converting it to (S)-1-phenylethanol, which is then transformed to acetophenone by (S)-1-phenylethanol dehydrogenase. Acetophenone is further converted to Benzoylacetyl-CoA, which enters the benzoate degradation route, where energy is generated and different compounds, including folate, are synthesised.